A KEGG organism pathway
Organism: Brucella abortus A13334 (Prokaryotes > Bacteria > Alphaproteobacteria > Brucella)
Projected from a reference pathway through KEGG orthologs, so not all of it need apply to this organism.

Reactions
* UDP-N-acetyl-alpha-D-glucosamine => UDP-N-acetyl-3-(1-carboxyvinyl)-D-glucosamine. Phosphoenolpyruvate + UDP-N-acetyl-alpha-D-glucosamine <=> UDP-N-acetyl-3-(1-carboxyvinyl)-D-glucosamine + Orthophosphate (R00660, EC 2.5.1.7). Catalysed by UDP-N-acetylglucosamine 1-carboxyvinyltransferase: BAA13334_I00011.
* UDP-N-acetyl-3-(1-carboxyvinyl)-D-glucosamine => UDP-N-acetylmuramate. UDP-N-acetylmuramate + NAD+ <=> UDP-N-acetyl-3-(1-carboxyvinyl)-D-glucosamine + NADH + H+ (R03191, EC 1.3.1.98). Catalysed by UDP-N-acetylmuramate dehydrogenase: BAA13334_I01690.
* UDP-N-acetylmuramate => UDP-N-acetylmuramoyl-L-alanine. ATP + UDP-N-acetylmuramate + L-Alanine <=> ADP + Orthophosphate + UDP-N-acetylmuramoyl-L-alanine (R03193, EC 6.3.2.8). Catalysed by UDP-N-acetylmuramate--alanine ligase: BAA13334_I01688.
* UDP-N-acetylmuramoyl-L-alanine => UDP-N-acetylmuramoyl-L-alanyl-D-glutamate. ATP + UDP-N-acetylmuramoyl-L-alanine + D-Glutamate <=> ADP + Orthophosphate + UDP-N-acetylmuramoyl-L-alanyl-D-glutamate (R02783, EC 6.3.2.9). Catalysed by UDP-N-acetylmuramoylalanine--D-glutamate ligase: BAA13334_I01684.
* UDP-N-acetylmuramoyl-L-alanyl-gamma-D-glutamyl-L-lysine + D-Alanyl-D-alanine => UDPMurNAc(oyl-L-Ala-D-gamma-Glu-L-Lys-D-Ala-D-Ala). ATP + UDP-N-acetylmuramoyl-L-alanyl-gamma-D-glutamyl-L-lysine + D-Alanyl-D-alanine <=> ADP + Orthophosphate + UDPMurNAc(oyl-L-Ala-D-gamma-Glu-L-Lys-D-Ala-D-Ala) (R04573, EC 6.3.2.10). Catalysed by UDP-N-acetylmuramoyl-tripeptide--D-alanyl-D-alanine ligase: BAA13334_I01680.
* UDPMurNAc(oyl-L-Ala-D-gamma-Glu-L-Lys-D-Ala-D-Ala) + di-trans,poly-cis-Undecaprenyl phosphate => MurAc(oyl-L-Ala-D-gamma-Glu-L-Lys-D-Ala-D-Ala)-diphospho-undecaprenol. UDPMurNAc(oyl-L-Ala-D-gamma-Glu-L-Lys-D-Ala-D-Ala) + di-trans,poly-cis-Undecaprenyl phosphate <=> UMP + MurAc(oyl-L-Ala-D-gamma-Glu-L-Lys-D-Ala-D-Ala)-diphospho-undecaprenol (R05629, EC 2.7.8.13). Catalysed by phospho-N-acetylmuramoyl-pentapeptide-transferase: BAA13334_I01682.
* MurAc(oyl-L-Ala-D-gamma-Glu-L-Lys-D-Ala-D-Ala)-diphospho-undecaprenol => Undecaprenyl-diphospho-N-acetylmuramoyl-(N-acetylglucosamine)-L-alanyl-gamma-D-glutamyl-L-lysyl-D-alanyl-D-alanine. MurAc(oyl-L-Ala-D-gamma-Glu-L-Lys-D-Ala-D-Ala)-diphospho-undecaprenol + UDP-N-acetyl-alpha-D-glucosamine <=> Undecaprenyl-diphospho-N-acetylmuramoyl-(N-acetylglucosamine)-L-alanyl-gamma-D-glutamyl-L-lysyl-D-alanyl-D-alanine + UDP (R05662, EC 2.4.1.227). Catalysed by UDP-N-acetylglucosamine--N-acetylmuramyl-(pentapeptide) pyrophosphoryl-undecaprenol N-acetylglucosamine transferase: BAA13334_I01687.
* UDP-N-acetylmuramoyl-L-alanyl-D-glutamate => UDP-N-acetylmuramoyl-L-alanyl-gamma-D-glutamyl-meso-2,6-diaminopimelate. ATP + UDP-N-acetylmuramoyl-L-alanyl-D-glutamate + meso-2,6-Diaminoheptanedioate <=> ADP + Orthophosphate + UDP-N-acetylmuramoyl-L-alanyl-gamma-D-glutamyl-meso-2,6-diaminopimelate (R02788, EC 6.3.2.13). Catalysed by UDP-N-acetylmuramoyl-L-alanyl-D-glutamate--2,6-diaminopimelate ligase: BAA13334_I01677.
* UDP-N-acetylmuramoyl-L-alanyl-gamma-D-glutamyl-meso-2,6-diaminopimelate + D-Alanyl-D-alanine => UDP-N-acetylmuramoyl-L-alanyl-D-glutamyl-6-carboxy-L-lysyl-D-alanyl-D-alanine. ATP + UDP-N-acetylmuramoyl-L-alanyl-gamma-D-glutamyl-meso-2,6-diaminopimelate + D-Alanyl-D-alanine <=> ADP + Orthophosphate + UDP-N-acetylmuramoyl-L-alanyl-D-glutamyl-6-carboxy-L-lysyl-D-alanyl-D-alanine (R04617, EC 6.3.2.10). Catalysed by UDP-N-acetylmuramoyl-tripeptide--D-alanyl-D-alanine ligase: BAA13334_I01680.
* UDP-N-acetylmuramoyl-L-alanyl-D-glutamyl-6-carboxy-L-lysyl-D-alanyl-D-alanine + di-trans,poly-cis-Undecaprenyl phosphate => Undecaprenyl-diphospho-N-acetylmuramoyl-L-alanyl-D-glutamyl-meso-2,6-diaminopimeloyl-D-alanyl-D-alanine. UDP-N-acetylmuramoyl-L-alanyl-D-glutamyl-6-carboxy-L-lysyl-D-alanyl-D-alanine + di-trans,poly-cis-Undecaprenyl phosphate <=> UMP + Undecaprenyl-diphospho-N-acetylmuramoyl-L-alanyl-D-glutamyl-meso-2,6-diaminopimeloyl-D-alanyl-D-alanine (R05630, EC 2.7.8.13). Catalysed by phospho-N-acetylmuramoyl-pentapeptide-transferase: BAA13334_I01682.
* Undecaprenyl-diphospho-N-acetylmuramoyl-L-alanyl-D-glutamyl-meso-2,6-diaminopimeloyl-D-alanyl-D-alanine => Undecaprenyl-diphospho-N-acetylmuramoyl-(N-acetylglucosamine)-L-alanyl-D-glutamyl-meso-2,6-diaminopimeloyl-D-alanyl-D-alanine. Undecaprenyl-diphospho-N-acetylmuramoyl-L-alanyl-D-glutamyl-meso-2,6-diaminopimeloyl-D-alanyl-D-alanine + UDP-N-acetyl-alpha-D-glucosamine <=> Undecaprenyl-diphospho-N-acetylmuramoyl-(N-acetylglucosamine)-L-alanyl-D-glutamyl-meso-2,6-diaminopimeloyl-D-alanyl-D-alanine + UDP (R05032, EC 2.4.1.227). Catalysed by UDP-N-acetylglucosamine--N-acetylmuramyl-(pentapeptide) pyrophosphoryl-undecaprenol N-acetylglucosamine transferase: BAA13334_I01687.
* UDP-N-acetyl-3-(1-carboxyvinyl)-D-glucosamine => UDP-N-acetylmuramate. UDP-N-acetylmuramate + NADP+ <=> UDP-N-acetyl-3-(1-carboxyvinyl)-D-glucosamine + NADPH + H+ (R03192, EC 1.3.1.98). Catalysed by UDP-N-acetylmuramate dehydrogenase: BAA13334_I01690.
* trans,trans-Farnesyl diphosphate => di-trans,poly-cis-Undecaprenyl diphosphate. trans,trans-Farnesyl diphosphate + 8 Isopentenyl diphosphate <=> di-trans,poly-cis-Undecaprenyl diphosphate + 8 Diphosphate (R06447, EC 2.5.1.31). Catalysed by undecaprenyl diphosphate synthase: BAA13334_I02129.
* di-trans,poly-cis-Undecaprenyl diphosphate => di-trans,poly-cis-Undecaprenyl phosphate. di-trans,poly-cis-Undecaprenyl diphosphate + H2O <=> di-trans,poly-cis-Undecaprenyl phosphate + Orthophosphate (R05627, EC 3.6.1.27). Catalysed by undecaprenyl-diphosphatase: BAA13334_II01779.

Other genes on the map
* BAA13334_I01691: D-alanine-D-alanine ligase
* BAA13334_I01952: D-alanine-D-alanine ligase
* BAA13334_I01145: monofunctional biosynthetic peptidoglycan transglycosylase [K03814; EC 2.4.99.28]
* BAA13334_I00280: glycosyl transferase [K05366; EC 2.4.99.28, 3.4.16.4]
* BAA13334_I02507: penicillin binding protein 1A [K05366; EC 2.4.99.28, 3.4.16.4]
* BAA13334_I03018: penicillin-binding protein, 1A family [K05366; EC 2.4.99.28, 3.4.16.4]
* BAA13334_I01686: cell division protein FtsW [K03588; EC 2.4.99.28]
* BAA13334_I01675: cell division protein FtsI (penicillin binding protein 3) [K03587; EC 3.4.16.4]
* BAA13334_I02108: D-alanyl-D-alanine carboxypeptidase [K07258; EC 3.4.16.4]
* BAA13334_I02395: serine-type D-Ala-D-Ala carboxypeptidase [K07258; EC 3.4.16.4]

The pathway described above: Peptidoglycan biosynthesis - Brucella abortus A13334
KEGG pathway baa00550
Class: Metabolism > Glycan biosynthesis and metabolism
